One subsystem of Saccharomyces cerevisiae-O-971.67342882049 (SandraCastilloPriego/CarveFungi), a genome-scale metabolic model of Saccharomyces cerevisiae: 6 reactions and 6 genes.
The model file names no subsystems; reactions are grouped by the subsystem or pathway that their identifiers have in BiGG, VMH, KEGG or MetaCyc, so a group may be only a fragment of its pathway.

1. S-adenosyl-L-methionine:3-hexaprenyl-4.5-dihydroxylate O-methyltransferase (2.1.1.114)
   3-hexaprenyl-4,5-dihydroxybenzoate + S-adenosyl-L-methionine zwitterion → 3-hexaprenyl-4-hydroxy-5-methoxybenzoate + S-adenosyl-L-homocysteine zwitterion + H+  (mitochondrion)
   Genes: NP_014545.2

2. carboxy lyase (4.1.1.130)
   3-hexaprenyl-4-hydroxy-5-methoxybenzoate → 2-hexaprenyl-6-methoxyphenol + CO2  (mitochondrion)

3. (2.1.1.201)
   2-Hexaprenyl-6-methoxy-1,4-benzoquinone + S-adenosyl-L-methionine zwitterion → 2-hexaprenyl-6-methoxy-3-methyl-1,4-benzoquinone + S-adenosyl-L-homocysteine zwitterion + H+  (mitochondrion)
   Genes: NP_013597.1

4. S-adenosyl-L-methionine:2-hexaprenyl-3-methyl-5-hydroxy-6-methoxy-1.4-benzoquinone 3-O-methyltransferase (2.1.1.64)
   2-hexaprenyl-5-hydroxy-6-methoxy-3-methyl-1,4-benzoquinone + S-adenosyl-L-methionine zwitterion → S-adenosyl-L-homocysteine zwitterion + ubiquinol-6  (mitochondrion)
   Genes: NP_014545.2

5. all-trans-hexaprenyl diphosphate:4-hydroxybenzoate hexaprenyltransferase (2.5.1.39)
   4-hydroxybenzoate + all-trans-hexaprenyl diphosphate → 3-hexaprenyl-4-aminobenzoate + diphosphate(3-)  (mitochondrion)
   Genes: NP_014439.3

6. L-tyrosine:2-oxoglutarate aminotransferase (2.6.1.1|2.6.1.5|2.6.1.9|2.6.1.57)
   3-(4-hydroxyphenyl)pyruvate + L-glutamate ⇌ 2-oxoglutarate + L-tyrosine zwitterion  (cytosol)
   Genes: NP_012150.1 or NP_011313.1 or NP_013127.2

Genes: NP_014545.2, NP_013597.1, NP_014439.3, NP_012150.1, NP_011313.1, NP_013127.2

Subsystem: Ubiquinone and other terpenoid-quinone biosynthesis